Genome-scale metabolic model of Aspergillus oryzae (rpazuki/Organisms-Of-Interest): Propanoate and butanoate metabolism
Organism: an organism or community that the file does not name
13 reactions and 10 genes.

1. Propanoyl CoA synthase, EC 6.2.1.17
   ATP + CoA + propionate => AMP + diphosphate + propionyl-CoA  (mitochondrion)
   Genes: AO090011000917

2. 1-aminocyclopropane-1-carboxylate synthase, EC 4.4.1.14
   S-adenosyl-L-methionine => 5'-S-methyl-5'-thioadenosine + 1-aminocyclopropanecarboxylate  (cytosol)

3. 1-aminocyclopropane-1-carboxylate deaminase, EC 3.5.99.7
   1-aminocyclopropanecarboxylate + H2O => NH3 + 2-oxobutanoate  (cytosol)
   Genes: AO090701000360

4. Methylcitrate synthase, EC 2.3.3.5
   H2O + oxaloacetate + propionyl-CoA => 2-methylcitrate + CoA  (compartment p)
   Genes: AO090009000568

5. Methylcitrate dehydratase, EC 4.2.1.79
   2-methylcitrate <=> (Z)-but-2-ene-1,2,3-tricarboxylate + H2O  (compartment p)
   Genes: AO090010000155

6. Methylisocitrate dehydratase, EC 4.2.1.99
   (Z)-but-2-ene-1,2,3-tricarboxylate + H2O <=> (2S,3R)-3-hydroxybutane-1,2,3-tricarboxylate  (compartment p)

7. Methylisocitrate lyase, EC 4.1.3.30
   (2S,3R)-3-hydroxybutane-1,2,3-tricarboxylate <=> pyruvate + succinate  (compartment p)
   Genes: AO090120000179

8. Acetoacetyl-CoA synthase, EC 6.2.1.16
   acetoacetate + ATP + CoA => acetoacetyl-CoA + AMP + diphosphate  (cytosol)
   Genes: AO090001000376

9. Acetoacetyl-CoA synthase, EC 6.2.1.16
   acetoacetate + ATP + CoA => acetoacetyl-CoA + AMP + diphosphate  (cytosol)
   Genes: AO090005000672

10. Acyl-CoA dehydrogenase, EC 1.3.99.2
   crotonoyl-CoA + FAD => butyryl-CoA + FADH2  (mitochondrion)
   Genes: AO090005001248

11. 3-hydroxybutyryl-CoA dehydrogenase, EC 1.1.1.157
   3-hydroxybutyryl-CoA + NADP(+) <=> acetoacetyl-CoA + NADPH  (mitochondrion)
   Genes: AO090206000053

12. Propionyl-CoA carboxylase, EC 6.4.1.3
   ATP + HCO3 + propionyl-CoA => ADP + (S)-methylmalonyl-CoA + phosphate  (cytosol)

13. Methylmalonyl-CoA decarboxylase, EC 4.1.1.41
   (S)-methylmalonyl-CoA => CO2 + propionyl-CoA  (cytosol)
   Genes: AO090701000665